# De Novo Triacylglycerol Biosynthesis TG(i-20:0/13:0/16:0) (SMP0111034, PW112077)

Organism: Bos taurus
Category: Metabolic
Propagated by homology from PW040804

## Summary
A triglyceride (TG, triacylglycerol, TAG, or triacylglyceride) is an ester derived from glycerol and three fatty acids. Triglycerides are the main constituents of body fat in humans and other animals, as well as vegetable fat. They are also present in the blood to enable the bidirectional transference of adipose fat and blood glucose from the liver, and are a major component of human skin oils (Wikipedia). De novo biosynthesis of triglycerides is also known as the phosphatidic acid pathway, and it is mainly associated with the liver and adipose tissue. All membrane-localized enzymes are coloured dark green in the image. First, dihydroxyacetone phosphate (or glycerone phosphate) from glycolysis is used by the cytosolic enzyme glycerol-3-phosphate dehydrogenase [NAD(+)] to synthesize sn-glycerol 3-phosphate. Second, the mitochondrial outer membrane enzyme glycerol-3-phosphate acyltransferase esterifies an acyl-group to the sn-1 position of sn-glycerol 3-phosphate to form 1-acyl-sn-glycerol 3-phosphate (lysophosphatidic acid or LPA). The next three steps are localized to the endoplasmic reticulum membrane. The enzyme 1-acyl-sn-glycerol-3-phosphate acyltransferase converts LPA into phosphatidic acid (1,2-diacyl-sn-glycerol 3-phosphate) by esterifying an acyl-group to the sn-2 position of the glycerol backbone. Next, magnesium-dependent phosphatidate phosphatase catalyzes the conversion of phosphatidic acid into diacylglycerol. Last, the enzyme diacylglycerol O-acyltransferase synthesizes triacylglycerol from diacylglycerol and a fatty acyl-CoA.

## Reactions and transport
1. NADH + Dihydroxyacetone phosphate + Hydrogen Ion => NAD + Glycerol 3-phosphate; catalysed by Glycerol-3-phosphate dehydrogenase [NAD(+)], cytoplasmic (GPD1)
2. Isoeicosanoyl-CoA + Glycerol 3-phosphate => Coenzyme A + LPA(i-20:0/0:0); catalysed by Dihydroxyacetone phosphate acyltransferase (GNPAT)
3. Transport: LPA(i-20:0/0:0) [Mitochondrial Outer Membrane] => LPA(i-20:0/0:0) [Endoplasmic Reticulum Membrane]
4. LPA(i-20:0/0:0) + Tridecanoyl-CoA => Coenzyme A + PA(i-20:0/13:0); catalysed by 1-acyl-sn-glycerol-3-phosphate acyltransferase alpha (AGPAT1)
5. Water + PA(i-20:0/13:0) => DG(i-20:0/13:0/0:0) + Phosphate; catalysed by Lipin 1 (LPIN1)
6. Palmityl-CoA + DG(i-20:0/13:0/0:0) => TG(i-20:0/13:0/16:0) + Coenzyme A; catalysed by Diacylglycerol O-acyltransferase 1 (DGAT1)

## Linked pathways
Glycolysis via Dihydroxyacetone phosphate

## Proteins
Glycerol-3-phosphate dehydrogenase [NAD(+)], cytoplasmic (GPD1, Q5EA88); Dihydroxyacetone phosphate acyltransferase (GNPAT, A4IF87); Lipin 1 (LPIN1, E1BPE8); Diacylglycerol O-acyltransferase 1 (DGAT1, Q8MK44); 1-acyl-sn-glycerol-3-phosphate acyltransferase alpha (AGPAT1, Q95JH2)

## Metabolites
Coenzyme A; DG(i-20:0/13:0/0:0); Dihydroxyacetone phosphate; Glycerol 3-phosphate; Hydrogen Ion; Isoeicosanoyl-CoA; LPA(i-20:0/0:0); NAD; NADH; PA(i-20:0/13:0); Palmityl-CoA; Phosphate; TG(i-20:0/13:0/16:0); Tridecanoyl-CoA; Water

## References
PMID 8944226